SRR9274619.asm1 (Gibbons-Lab/2021_microbiome_course_data): Starch and sucrose metabolism
Organism: an organism or community that the file does not name
13 reactions and 13 genes.
The model file names no subsystems; reactions are grouped by the subsystem or pathway that their identifiers have in BiGG, VMH, KEGG or MetaCyc, so a group may be only a fragment of its pathway.

reaction | equation | compartment | EC | gene rule | PMID
BGLA: Beta-glucosidase | Cellobiose + H2O ⇌ 2 D-Glucose | cytosol | 3.2.1.21, 3.2.1.74 | k141_25_37 or k141_25_43 | -
MAL6PG: Maltose 6  phosphate glucosidase | H2O + Maltose 6'-phosphate ⇌ D-Glucose 6-phosphate + D-Glucose | cytosol | 3.2.1.122 | - | -
BGLK: Beta-glucoside kinase | ATP + Cellobiose + H2O → ADP + D-Glucose 6-phosphate + D-Glucose + H+ | cytosol | - | k141_26_238 | -
FFSD_2 | H2O + Sucrose 6-phosphate → Beta-D-fructose + D-Glucose 6-phosphate | cytosol | - | k141_20_204 | -
MAK: RXN-12960 | ATP + Maltose ⇌ ADP + H+ + Alpha-maltose 1-phosphate | cytosol | - | k141_22_10 | -
MALTT: Maltosyltransferase  4 units specific | 2 Alpha-maltose 1-phosphate → Glycogen 4 units linear glucan + 2 Phosphate | cytosol | - | k141_7_47 | -
GLBRAN3: 1 4 alpha glucan branching enzyme  glyg4n   bglyg4n | Glycogen 4 units linear glucan → Branching glycogen 4 units | cytosol | - | k141_6_273 | -
GLCP4: Glycogen phosphorylase  4 units | Branching glycogen 4 units + 4 Phosphate → 4 D-Glucose 1-phosphate | cytosol | - | k141_14_125 | -
GLDBRAN3: Glycogen debranching enzyme  bglyg4n   glyg4n | Branching glycogen 4 units → Glycogen 4 units linear glucan | cytosol | - | k141_6_256 | -
GLCP3: Glycogen phosphorylase  4 units | Glycogen 4 units linear glucan + 4 Phosphate → 4 D-Glucose 1-phosphate | cytosol | - | k141_14_125 | -
ISOAML: Isoamylase | Branching glycogen 4 units + H2O → Maltotetraose | cytosol | - | k141_6_256 | -
MALT: Alpha glucosidase | H2O + Maltose → 2 D-Glucose | cytosol | 3.2.1.20 | k141_24_17 or k141_24_52 or k141_26_222 | -
PEPA: MNXR86162 | Maltose + Phosphate → H2O + Maltose 6'-phosphate | cytosol | - | k141_14_101 | -

Genes: k141_25_37, k141_25_43, k141_26_238, k141_20_204, k141_6_273, k141_14_125, k141_6_256, k141_22_10, k141_24_17, k141_24_52, k141_26_222, k141_7_47, k141_14_101